Pathway: Pantothenate and CoA biosynthesis - Geobacillus sp. JS12
KEGG pathway gej00770
Organism: Geobacillus sp. JS12 (Prokaryotes > Bacteria > Bacilli > Geobacillus)
Projected from a reference pathway through KEGG orthologs, so not all of it need apply to this organism.
Class: Metabolism > Metabolism of cofactors and vitamins

[Pantothenate biosynthesis, valine/L-aspartate => pantothenate (module M00119, complete in this genome)]
(1) L-Valine <=> 3-Methyl-2-oxobutanoic acid. L-Valine + 2-Oxoglutarate <=> 3-Methyl-2-oxobutanoic acid + L-Glutamate (R01214, EC 2.6.1.42). Catalysed by branched-chain amino acid aminotransferase: A0V43_11180.
(2) 3-Methyl-2-oxobutanoic acid => 2-Dehydropantoate. 5,10-Methylenetetrahydrofolate + 3-Methyl-2-oxobutanoic acid + H2O <=> Tetrahydrofolate + 2-Dehydropantoate (R01226, EC 2.1.2.11). Catalysed by 3-methyl-2-oxobutanoate hydroxymethyltransferase: A0V43_08865.
(3) 2-Dehydropantoate <=> (R)-Pantoate. (R)-Pantoate + NADP+ <=> 2-Dehydropantoate + NADPH + H+ (R02472, EC 1.1.1.169). Catalysed by 2-dehydropantoate 2-reductase: A0V43_02705.
(4) New starting compound: L-Aspartate => beta-Alanine. L-Aspartate <=> beta-Alanine + CO2 (R00489, EC 4.1.1.11). Catalysed by aspartate 1-decarboxylase: A0V43_08855.
(5) (R)-Pantoate + beta-Alanine => Pantothenate. ATP + (R)-Pantoate + beta-Alanine <=> AMP + Diphosphate + Pantothenate (R02473, EC 6.3.2.1). Catalysed by pantoate--beta-alanine ligase: A0V43_08860.

[Pyrimidine degradation, uracil => beta-alanine, thymine => 3-aminoisobutanoate (module M00046, complete in this genome)]
(1) Uracil <=> 5,6-Dihydrouracil. 5,6-Dihydrouracil + NAD+ <=> Uracil + NADH + H+ (R00977, EC 1.3.1.1). Catalysed by dihydropyrimidine dehydrogenase (NAD+) subunit PreT: A0V43_04315.
(2) 5,6-Dihydrouracil => 3-Ureidopropionate. 5,6-Dihydrouracil + H2O <=> 3-Ureidopropionate (R02269, EC 3.5.2.2). Catalysed by dihydropyrimidinase: A0V43_04325.
(3) 3-Ureidopropionate => beta-Alanine. 3-Ureidopropionate + H2O <=> beta-Alanine + CO2 + Ammonia (R00905, EC 3.5.1.6). Catalysed by beta-ureidopropionase: A0V43_04310; beta-ureidopropionase / N-carbamoyl-L-amino-acid hydrolase: A0V43_07240, A0V43_08390, A0V43_13985.
(4) New starting compound: Thymine => (R)-5,6-Dihydrothymine. (R)-5,6-Dihydrothymine + NAD+ <=> Thymine + NADH + H+ (R11026, EC 1.3.1.1). Catalysed by dihydropyrimidine dehydrogenase (NAD+) subunit PreT: A0V43_04315.
(5) (R)-5,6-Dihydrothymine => (R)-3-Ureidoisobutyrate. (R)-5,6-Dihydrothymine + H2O <=> (R)-3-Ureidoisobutyrate (R03055, EC 3.5.2.2). Catalysed by dihydropyrimidinase: A0V43_04325.
(6) (R)-3-Ureidoisobutyrate => (R)-3-Amino-2-methylpropanoate. (R)-3-Ureidoisobutyrate + H2O <=> (R)-3-Amino-2-methylpropanoate + CO2 + Ammonia (R04666, EC 3.5.1.6). Catalysed by beta-ureidopropionase: A0V43_04310; beta-ureidopropionase / N-carbamoyl-L-amino-acid hydrolase: A0V43_07240, A0V43_08390, A0V43_13985.

[Coenzyme A biosynthesis, pantothenate => CoA (module M00120, partly present)]
(1) Pantothenate => D-4'-Phosphopantothenate. ATP + Pantothenate <=> ADP + D-4'-Phosphopantothenate (R03018, EC 2.7.1.33). Catalysed by type III pantothenate kinase: A0V43_15535.
(2) D-4'-Phosphopantothenate => (R)-4'-Phosphopantothenoyl-L-cysteine. Reaction R04230 or R04231. No gene is listed for this step.
(3) (R)-4'-Phosphopantothenoyl-L-cysteine => Pantetheine 4'-phosphate. Reaction R03269. No gene is listed for this step.
(4) Pantetheine 4'-phosphate <=> Dephospho-CoA. ATP + Pantetheine 4'-phosphate <=> Diphosphate + Dephospho-CoA (R03035, EC 2.7.7.3). Catalysed by pantetheine-phosphate adenylyltransferase: coaD (A0V43_02660).
(5) Dephospho-CoA => CoA. ATP + Dephospho-CoA <=> ADP + CoA (R00130, EC 2.7.1.24). Catalysed by dephospho-CoA kinase: A0V43_11570.

[Further reactions]
  3-Aminopropanal => beta-Alanine. 3-Aminopropanal + NAD+ + H2O <=> beta-Alanine + NADH + H+ (R00904, EC 1.2.1.3). Catalysed by aldehyde dehydrogenase (NAD+): A0V43_04700, A0V43_07835.
  CoA + Apo-[acyl-carrier protein] => Acyl-carrier protein + Adenosine 3',5'-bisphosphate. CoA + Apo-[acyl-carrier protein] <=> Adenosine 3',5'-bisphosphate + Acyl-carrier protein (R01625, EC 2.7.8.7). Catalysed by holo-[acyl-carrier protein] synthase: A0V43_16580.
  Pyruvate => (S)-2-Acetolactate. (S)-2-Acetolactate + CO2 <=> 2 Pyruvate (R00226, EC 2.2.1.6). Catalysed by acetolactate synthase I/II/III large subunit: A0V43_07970, A0V43_11170, A0V43_17670; acetolactate synthase I/III small subunit: A0V43_11165.
  (S)-2-Acetolactate => (R)-2,3-Dihydroxy-3-methylbutanoate. (R)-2,3-Dihydroxy-3-methylbutanoate + NADP+ <=> (S)-2-Acetolactate + NADPH + H+ (R04439, EC 1.1.1.86). Catalysed by ketol-acid reductoisomerase: A0V43_11160.
  (R)-2,3-Dihydroxy-3-methylbutanoate => 3-Methyl-2-oxobutanoic acid. (R)-2,3-Dihydroxy-3-methylbutanoate <=> 3-Methyl-2-oxobutanoic acid + H2O (R04441, EC 4.2.1.9). Catalysed by dihydroxy-acid dehydratase: A0V43_07485, A0V43_07880.
  Pantetheine => Pantetheine 4'-phosphate. ATP + Pantetheine <=> ADP + Pantetheine 4'-phosphate (R02971, EC 2.7.1.33). Catalysed by type III pantothenate kinase: A0V43_15535.
  N-((R)-Pantothenoyl)-L-cysteine => (R)-4'-Phosphopantothenoyl-L-cysteine. ATP + N-((R)-Pantothenoyl)-L-cysteine <=> ADP + (R)-4'-Phosphopantothenoyl-L-cysteine (R04391, EC 2.7.1.33). Catalysed by type III pantothenate kinase: A0V43_15535.

[Other genes on the map]
  A0V43_04320: dihydropyrimidine dehydrogenase subunit

[Modules complete in this genome]
  Valine/isoleucine biosynthesis, pyruvate => valine / 2-oxobutanoate => isoleucine (M00019)
  Pyrimidine degradation, uracil => beta-alanine, thymine => 3-aminoisobutanoate (M00046)
  Pantothenate biosynthesis, valine/L-aspartate => pantothenate (M00119)
